Organism: Homo sapiens
Category: Metabolic

Summary:
A triglyceride (TG, triacylglycerol, TAG, or triacylglyceride) is an ester derived from glycerol and three fatty acids. Triglycerides are the main constituents of body fat in humans and other animals, as well as vegetable fat. They are also present in the blood to enable the bidirectional transference of adipose fat and blood glucose from the liver, and are a major component of human skin oils. (Wikipedia) De novo biosynthesis of triglycerides is also known as the phosphatidic acid pathway, and it is mainly associated with the liver and adipose tissue. All membrane-localized enzymes are coloured dark green in the image. First, dihydroxyacetone phosphate (or glycerone phosphate) from glycolysis is used by the cytosolic enzyme glycerol-3-phosphate dehydrogenase [NAD(+)] to synthesize sn-glycerol 3-phosphate. Second, the mitochondrial outer membrane enzyme glycerol-3-phosphate acyltransferase esterifies an acyl-group to the sn-1 position of sn-glycerol 3-phosphate to form 1-acyl-sn-glycerol 3-phosphate (lysophosphatidic acid or LPA). The next three steps are localized to the endoplasmic reticulum membrane. The enzyme 1-acyl-sn-glycerol-3-phosphate acyltransferase converts LPA into phosphatidic acid (1,2-diacyl-sn-glycerol 3-phosphate) by esterifying an acyl-group to the sn-2 position of the glycerol backbone. Next, magnesium-dependent phosphatidate phosphatase catalyzes the conversion of phosphatidic acid into diacylglycerol. Last, the enzyme diacylglycerol O-acyltransferase synthesizes triacylglycerol from diacylglycerol and a fatty acyl-CoA.

Proteins:
Glycerol-3-phosphate acyltransferase 1, mitochondrial (GPAM, Q9HCL2); Glycerol-3-phosphate dehydrogenase [NAD(+)], cytoplasmic (GPD1, P21695); 1-acyl-sn-glycerol-3-phosphate acyltransferase alpha (AGPAT1, Q99943); Diacylglycerol O-acyltransferase 1 (DGAT1, O75907); Phosphatidate phosphatase LPIN1 (LPIN1, Q14693)

Metabolites:
Anteisoheneicosanoyl-CoA; Coenzyme A; DG(21:0/a-21:0/0:0); Dihydroxyacetone phosphate; Glycerol 3-phosphate; Heneicosanoyl-CoA; Hydrogen Ion; LPA(21:0/0:0); NAD; NADH; PA(21:0/a-21:0); Phosphate; Stearoyl-CoA; TG(21:0/a-21:0/18:0); Water

Steps:
1. NADH + Dihydroxyacetone phosphate + Hydrogen Ion => NAD + Glycerol 3-phosphate; enzyme: Glycerol-3-phosphate dehydrogenase [NAD(+)], cytoplasmic (GPD1)
2. Heneicosanoyl-CoA + Glycerol 3-phosphate => Coenzyme A + LPA(21:0/0:0); enzyme: Glycerol-3-phosphate acyltransferase 1, mitochondrial (GPAM)
3. Anteisoheneicosanoyl-CoA + LPA(21:0/0:0) => Coenzyme A + PA(21:0/a-21:0); enzyme: 1-acyl-sn-glycerol-3-phosphate acyltransferase alpha (AGPAT1)
4. PA(21:0/a-21:0) + Water => DG(21:0/a-21:0/0:0) + Phosphate; enzyme: Phosphatidate phosphatase LPIN1 (LPIN1)
5. Stearoyl-CoA + DG(21:0/a-21:0/0:0) => Coenzyme A + TG(21:0/a-21:0/18:0); enzyme: Diacylglycerol O-acyltransferase 1 (DGAT1)

Linked pathways:
Glycolysis via Dihydroxyacetone phosphate

References:
PMID 18238778, PMID 21873652, PMID 16214399, PMID 8944226, PMID 24549054, PMID 7772607, PMID 14702039, PMID 17974005

Pathway: De Novo Triacylglycerol Biosynthesis TG(21:0/a-21:0/18:0) (SMP0035612, PW036514)